Arginine and proline metabolism in an organism or community that the file does not name
Subsystem of Model Exported from COBRA Toolbox (CarolinSchulte/bacteroid-metabolism), a genome-scale metabolic model of an organism or community that the file does not name. It holds 16 reactions and 18 genes.

1. acetylornithine deacetylase (rxn00469), EC 3.5.1.16
   H2O + N-Acetylornithine <-> Acetate + Ornithine  (cytosol_0)
   Genes: RL_RS36080

2. L-Ornithine carboxy-lyase (rxn00470), EC 4.1.1.17
   Ornithine + H+ -> CO2 + Putrescine  (cytosol_0)
   Genes: RL_RS21430
   Note: Gene essential for growth on minimal media according to Wheatley et al. 2017

3. homospermidine synthase (rxn30077), EC 2.5.1.44
   2 Putrescine <-> NH3 + Homospermidine  (cytosol_0)
   Genes: RL_RS21015
   Note: Hss detected in bacteroid proteome; gene essential for bacteroids according to Wheatley et al. 2020

4. L-Ornithine ammonia-lyase(cyclizing) (rxn00471), EC 4.3.1.12
   Ornithine -> NH3 + L-Proline  (cytosol_0)
   Genes: RL_RS00300
   Note: Protein detected in bacteroid proteome

5. ornithine carbamoyltransferase (rxn01019), EC 2.1.3.3
   Ornithine + Carbamoylphosphate -> Phosphate + H+ + Citrulline  (cytosol_0)
   Genes: RL_RS02890
   Note: ArgF detected in bacteroid proteome; insertions cause growth defects on minimal media according to Wheatley et al. 2017

6. argininosuccinate synthase (rxn01434), EC 6.3.4.5
   ATP + L-Aspartate + Citrulline <-> PPi + AMP + H+ + L-Argininosuccinate  (cytosol_0)
   Genes: RL_RS23260
   Note: ArgG detected in bacteroid proteome and essential for bacteroids according to Wheatley et al. 2020

7. argininosuccinate lyase (rxn00802), EC 4.3.2.1
   L-Argininosuccinate <-> L-Arginine + Fumarate  (cytosol_0)
   Genes: RL_RS22295
   Note: ArgH detected in bacteroid proteome

8. L-Arginine amidinohydrolase (rxn00394), EC 3.5.3.1
   H2O + L-Arginine -> Ornithine + Urea  (cytosol_0)
   Genes: RL_RS22615
   Note: ArcA detected in bacteroid proteome

9. glutamate N-acetyltransferase (rxn01636), EC 2.3.1.35
   L-Glutamate + N-Acetylornithine <-> Ornithine + N-Acetyl-L-glutamate  (cytosol_0)
   Genes: RL_RS22155
   Note: ArgJ detected in bacteroid proteome; insertions cause growth defects on minimal media according to Wheatley et al. 2017

10. acetylglutamate kinase (NAG kinase) (rxn01917), EC 2.7.2.8
   ATP + N-Acetyl-L-glutamate <-> ADP + n-acetylglutamyl-phosphate  (cytosol_0)
   Genes: RL_RS02315
   Note: ArgB detected in bacteroid proteome

11. N-acetyl-gamma-glutamyl-phosphate reductase (rxn02465), EC 1.2.1.38
   NADPH + H+ + n-acetylglutamyl-phosphate -> NADP + Phosphate + 2-Acetamido-5-oxopentanoate  (cytosol_0)
   Genes: RL_RS08660
   Note: ArgC detected in bacteroid proteome

12. N2-Acetyl-L-ornithine:2-oxoglutarate aminotransferase (rxn01637), EC 2.6.1.11
   2-Oxoglutarate + N-Acetylornithine <-> L-Glutamate + 2-Acetamido-5-oxopentanoate  (cytosol_0)
   Genes: RL_RS02885
   Note: GabT2 detected in bacteroid proteome; insertions cause growth defects on minimal media according to Wheatley et al. 2017

13. L-glutamate N-acetyltransferase (rxn00192), EC 2.3.1.1
   Acetyl-CoA + L-Glutamate -> CoA + H+ + N-Acetyl-L-glutamate  (cytosol_0)
   Genes: RL_RS22155
   Note: ArgJ detected in bacteroid proteome

14. urea carboxylase (rxn00560), EC 6.3.4.6
   ATP + Urea + H2CO3 -> ADP + Phosphate + H+ + Allophanate  (cytosol_0)
   Genes: RL_RS27300 or RL_RS27305

15. Urea-1-carboxylate amidohydrolase (rxn00002), EC 3.5.1.54
   H2O + 3 H+ + Allophanate -> 2 CO2 + 2 NH3  (cytosol_0)
   Genes: RL_RS29570
   Note: Gene essential for bacteroids according to Wheatley et al. 2020

16. Urea amidohydrolase (rxn00101), EC 3.5.1.5
   H2O + 2 H+ + Urea -> CO2 + 2 NH3  (cytosol_0)
   Genes: RL_RS19240 and RL_RS19255 and RL_RS19265
   Note: UreA and UreC detected in bacteroid proteome

Genes: RL_RS29570, RL_RS22155, RL_RS22615, RL_RS21430, RL_RS00300, RL_RS27300, RL_RS27305, RL_RS22295, RL_RS02890, RL_RS23260, RL_RS36080, RL_RS02885, RL_RS02315, RL_RS08660, RL_RS21015, RL_RS19240, RL_RS19255, RL_RS19265